Cardiolipin Biosynthesis CL(10:0/10:0/15:0/i-17:0) (SMP0175449, PW177141)

Organism: Homo sapiens
Category: Metabolic

Summary:
Cardiolipin (CL) is an important component of the inner mitochondrial membrane where it constitutes about 20% of the total lipid composition. It is essential for the optimal function of numerous enzymes that are involved in mitochondrial energy metabolism (Wikipedia). Cardiolipin biosynthesis occurs mainly in the mitochondria, but there also exists an alternative synthesis route for CDP-diacylglycerol that takes place in the endoplasmic reticulum. This second route may supplement this pathway. All membrane-localized enzymes are coloured dark green in the image. First, dihydroxyacetone phosphate (or glycerone phosphate) from glycolysis is used by the cytosolic enzyme glycerol-3-phosphate dehydrogenase [NAD(+)] to synthesize sn-glycerol 3-phosphate. Second, the mitochondrial outer membrane enzyme glycerol-3-phosphate acyltransferase esterifies an acyl-group to the sn-1 position of sn-glycerol 3-phosphate to form 1-acyl-sn-glycerol 3-phosphate (lysophosphatidic acid or LPA). Third, the enzyme 1-acyl-sn-glycerol-3-phosphate acyltransferase converts LPA into phosphatidic acid (PA or 1,2-diacyl-sn-glycerol 3-phosphate) by esterifying an acyl-group to the sn-2 position of the glycerol backbone. PA is then transferred to the inner mitochondrial membrane to continue cardiolipin synthesis. Fourth, magnesium-dependent phosphatidate cytidylyltransferase catalyzes the conversion of PA into CDP-diacylglycerol. Fifth, CDP-diacylglycerol--glycerol-3-phosphate 3-phosphatidyltransferase synthesizes phosphatidylglycerophosphate (PGP). Sixth, phosphatidylglycerophosphatase and protein-tyrosine phosphatase dephosphorylates PGP to form phosphatidylglycerol (PG). Last, cardiolipin synthase catalyzes the synthesis of cardiolipin by transferring a phosphatidyl group from a second CDP-diacylglycerol to PG. It requires a divalent metal cation cofactor.

Reactions among these elements:
1. Dihydroxyacetone phosphate + NADH => Glycerol 3-phosphate + NAD; catalysed by Glycerol-3-phosphate dehydrogenase [NAD(+)], cytoplasmic (GPD1)
2. Decanoyl-CoA + Glycerol 3-phosphate => Coenzyme A + LysoPA(10:0/0:0); catalysed by Glycerol-3-phosphate acyltransferase (GPAM), glycerol-3-phosphate acyltransferase
3. LysoPA(10:0/0:0) + Decanoyl-CoA => Coenzyme A + PA(10:0/10:0); catalysed by 1-Acyl-sn-glycerol-3-phosphate acyltransferase epsilon

Proteins:
Glycerol-3-phosphate dehydrogenase [NAD(+)], cytoplasmic (GPD1, P21695); 1-Acyl-sn-glycerol-3-phosphate acyltransferase epsilon (AGPAT5, Q9NUQ2); Phosphatidate cytidylyltransferase 2 (CDS2, O95674); CDP-diacylglycerol--glycerol-3-phosphate 3-phosphatidyltransferase, mitochondrial (PGS1, Q32NB8); Phosphatidylglycerophosphatase and protein-tyrosine phosphatase 1 (PTPMT1, Q8WUK0); Cardiolipin synthase (CRLS1, Q9UJA2); Glycerol-3-phosphate acyltransferase

Genes in the diagram:
GPAM

Metabolites:
CDP-DG(10:0/10:0); Coenzyme A; Cytidine monophosphate; Cytidine triphosphate; Decanoyl-CoA; Dihydroxyacetone phosphate; Glycerol 3-phosphate; Hydrogen Ion; LysoPA(10:0/0:0); NAD; NADH; PA(10:0/10:0); PG(16:0/16:0); PGP(10:0/10:0); Phosphate; Pyrophosphate; Water

References:
PMID 16678169, PMID 21173190, PMID 22409430, PMID 18238778, PMID 24549054, PMID 7772607, PMID 14702039, PMID 17974005